Pantothenate and CoA biosynthesis in an organism or community that the file does not name
Subsystem of model_delbrueckii (saranicolesousa/S4WC), a genome-scale metabolic model of an organism or community that the file does not name. It holds 8 reactions and 7 genes.
The model file names no subsystems; reactions are grouped by the subsystem or pathway that their identifiers have in BiGG, VMH, KEGG or MetaCyc, so a group may be only a fragment of its pathway.

- 2-dehydropantoate + H+ + NADPH(4-) => NADP(3-) + (R)-pantoate in the cytosol. (R)-Pantoate:NADP+ 2-oxidoreductase (1.1.1.169), encoded by CCE92535. KEGG R02472.
- 2 pyruvate + 2 H+ => (S)-2-acetolactate + CO2 in the cytosol. pyruvate:pyruvate acetaldehydetransferase (decarboxylating) (2.2.1.6), encoded by CCE89548. KEGG R00006.
- 2 pyruvate + 2 H+ => (S)-2-acetolactate + CO2 in the mitochondrion. pyruvate:pyruvate acetaldehydetransferase (decarboxylating) (2.2.1.6), encoded by CCE89548. KEGG R00006.
- ATP(4-) + (R)-pantothenate => (R)-4'-phosphonatopantothenate(3-) + ADP(3-) + H+ in the cytosol. ATP:pantothenate 4'-phosphotransferase (2.7.1.33), encoded by CCE91574. KEGG R02971.
- (R)-4'-phosphonatopantothenate(3-) + ATP(4-) + L-cysteine zwitterion => N-[(R)-4-phosphonatopantothenoyl]-L-cysteinate(3-) + AMP(2-) + H+ + diphosphate(3-) in the cytosol. (R)-4'-phosphopantothenate:L-cysteine ligase (ATP-utilizing) (6.3.2.51), encoded by CCE93602. KEGG R04230.
- N-[(R)-4-phosphonatopantothenoyl]-L-cysteinate(3-) + H+ => CO2 + D-pantetheine 4'-phosphate(2-) in the cytosol. N-[(R)-4'-Phosphopantothenoyl]-L-cysteine carboxy-lyase (4.1.1.36), encoded by CCE90869. KEGG R03269.
- ATP(4-) + H+ + D-pantetheine 4'-phosphate(2-) => 3'-dephospho-CoA(2-) + diphosphate(3-) in the cytosol. ATP:pantetheine-4'-phosphate adenylyltransferase (2.7.7.3), encoded by CCE93407. KEGG R03035.
- ATP(4-) + 3'-dephospho-CoA(2-) => ADP(3-) + coenzyme A(4-) + H+ in the cytosol. ATP:dephospho-CoA 3'-phosphotransferase (2.7.1.24), encoded by CCE93339. KEGG R00130.

Genes: CCE92535, CCE89548, CCE93339, CCE91574, CCE93407, CCE90869, CCE93602